Organism: Rattus norvegicus
Category: Metabolic

Description:
A triglyceride (TG, triacylglycerol, TAG, or triacylglyceride) is an ester derived from glycerol and three fatty acids. Triglycerides are the main constituents of body fat in humans and other animals, as well as vegetable fat. They are also present in the blood to enable the bidirectional transference of adipose fat and blood glucose from the liver, and are a major component of human skin oils (Wikipedia). De novo biosynthesis of triglycerides is also known as the phosphatidic acid pathway, and it is mainly associated with the liver and adipose tissue. All membrane-localized enzymes are coloured dark green in the image. First, dihydroxyacetone phosphate (or glycerone phosphate) from glycolysis is used by the cytosolic enzyme glycerol-3-phosphate dehydrogenase [NAD(+)] to synthesize sn-glycerol 3-phosphate. Second, the mitochondrial outer membrane enzyme glycerol-3-phosphate acyltransferase esterifies an acyl-group to the sn-1 position of sn-glycerol 3-phosphate to form 1-acyl-sn-glycerol 3-phosphate (lysophosphatidic acid or LPA). The next three steps are localized to the endoplasmic reticulum membrane. The enzyme 1-acyl-sn-glycerol-3-phosphate acyltransferase converts LPA into phosphatidic acid (1,2-diacyl-sn-glycerol 3-phosphate) by esterifying an acyl-group to the sn-2 position of the glycerol backbone. Next, magnesium-dependent phosphatidate phosphatase catalyzes the conversion of phosphatidic acid into diacylglycerol. Last, the enzyme diacylglycerol O-acyltransferase synthesizes triacylglycerol from diacylglycerol and a fatty acyl-CoA.

Reactions and transport:
1. NADH + Dihydroxyacetone phosphate + Hydrogen Ion => NAD + Glycerol 3-phosphate; catalysed by Glycerol-3-phosphate dehydrogenase [NAD(+)], cytoplasmic (Gpd1l)
2. Docosanoyl-CoA + Glycerol 3-phosphate => Coenzyme A + LPA(22:0/0:0); catalysed by Glycerol-3-phosphate acyltransferase 2, mitochondrial (Gpat2)
3. Transport: LPA(22:0/0:0) [Mitochondrial Outer Membrane] => LPA(22:0/0:0) [Endoplasmic Reticulum Membrane]
4. Docosanoyl-CoA + LPA(22:0/0:0) => Coenzyme A + PA(22:0/22:0); catalysed by 1-acylglycerol-3-phosphate O-acyltransferase 1
5. PA(22:0/22:0) + Water => DG(22:0/22:0/0:0) + Phosphate; catalysed by Lipin 2
6. Lauroyl-CoA + DG(22:0/22:0/0:0) => Coenzyme A + TG(22:0/22:0/12:0); catalysed by Diacylglycerol O-acyltransferase (Dgat1)

Linked pathways:
Glycolysis via Dihydroxyacetone phosphate

Proteins:
Glycerol-3-phosphate dehydrogenase [NAD(+)] (Gpd1l, D3ZAP9); Glycerol-3-phosphate acyltransferase 2, mitochondrial (Gpat2, D3ZI76); 1-acylglycerol-3-phosphate O-acyltransferase 1; Lipin 2; Diacylglycerol O-acyltransferase 1 (Dgat1, Q9ERM3)

Metabolites:
Coenzyme A; DG(22:0/22:0/0:0); Dihydroxyacetone phosphate; Docosanoyl-CoA; Glycerol 3-phosphate; Hydrogen Ion; LPA(22:0/0:0); Lauroyl-CoA; NAD; NADH; PA(22:0/22:0); Phosphate; TG(22:0/22:0/12:0); Water

Pathway: De Novo Triacylglycerol Biosynthesis TG(22:0/22:0/12:0) (SMP0104738, PW105779)